AGORA2 Bifidobacterium pseudocatenulatum IPLA36007: Pyrimidine catabolism
Organism: Bifidobacterium pseudocatenulatum IPLA36007
3 reactions and 2 genes.

1. Cytosine Deaminase (CSND), EC 3.5.4.1
   cytosine + H2O + H+ => Ammonium + uracil  (cytosol)
   Genes: AW18_RS06745
   Rhea 20608; KEGG R00974; MetaNetX MNXR96927

2. DUTP Diphosphatase (DUTPDP), EC 3.6.1.-, 3.6.1.23, 3.6.1.9
   dUTP + H2O => dUMP + H+ + Diphosphate  (cytosol)
   Genes: AW18_RS09140
   Rhea 10251; KEGG R02100; MetaNetX MNXR97822

3. 5-Methylcytosine aminohydrolase (MCSNAH1r), EC 3.5.4.1
   5-Methylcytosine + H2O + H+ => Ammonium + Thymine  (cytosol)
   Genes: AW18_RS06745
   MetaNetX MNXR83288